Lactobacillus crispatus strain UMNLC10 (Tjmoutinho/Lactobacillus): Ubiquinone and other terpenoid-quinone biosynthesis
Organism: Lactobacillus crispatus
7 reactions and 1 gene.
The model file names no subsystems; reactions are grouped by the subsystem or pathway that their identifiers have in BiGG, VMH, KEGG or MetaCyc, so a group may be only a fragment of its pathway.

1. L-Tyrosine:2-oxoglutarate aminotransferase, EC 2.6.1.1, 2.6.1.5, 2.6.1.57
   2-Oxoglutarate + L-Tyrosine ⇌ L-Glutamate + p-hydroxyphenylpyruvate  (cytosol)
   Genes: 47770__SBML_DOTKSBML_DOT__peg_._284

2. all-trans-octaprenyl-diphosphate:4-hydroxybenzoate 3-octaprenyltransferase, EC 2.5.1.-, 2.5.1.39
   4-Hydroxybenzoate + Farnesylfarnesylgeraniol → PPi + H+ + 3-Octaprenyl-4-hydroxybenzoate  (cytosol)

3. 3-octaprenyl-4-hydroxybenzoate carboxy-lyase, EC 4.1.1.-
   H+ + 3-Octaprenyl-4-hydroxybenzoate → CO2 + 2-Octaprenylphenol  (cytosol)

4. rxn03397_c, EC 2.1.1.201
   S-Adenosyl-L-methionine + 2-Octaprenyl-6-methoxy-1,4-benzoquinone → S-Adenosyl-homocysteine + H+ + 2-Octaprenyl-3-methyl-6-methoxy-1,4-benzoquinone  (cytosol)

5. 2-Octaprenyl-3-methyl-6-methoxy-1,4-benzoquinone ,NADPH2:oxygen oxidoreductase, EC 1.14.13.-
   NADPH + O2 + H+ + 2-Octaprenyl-3-methyl-6-methoxy-1,4-benzoquinone → H2O + NADP + 2-Octaprenyl-3-methyl-5-hydroxy-6-methoxy-1,4-benzoquinone  (cytosol)

6. 3-demethylubiquinone-9 3-o-methyltransferase, EC 2.1.1.64
   S-Adenosyl-L-methionine + 2-Octaprenyl-3-methyl-5-hydroxy-6-methoxy-1,4-benzoquinone → S-Adenosyl-homocysteine + H+ + Ubiquinone-8  (cytosol)

7. S-adenosyl-L-methionine:3-(all-trans-octaprenyl)benzene-1,2-diol 2-O-methyltransferase, EC 2.1.1.222
   S-Adenosyl-L-methionine + 2-Octaprenyl-6-hydroxyphenol → S-Adenosyl-homocysteine + H+ + 2-Octaprenyl-6-methoxyphenol  (cytosol)